AM_model (Metcalf-Lab/GBScolonization2022): Reactions with no subsystem
Organism: an organism or community that the file does not name
10 reactions and 6 genes.

- H+ + NADPH + Flavodoxin (oxidized) - obsolete => NADP+ + Flavodoxin (reduced) - obsolete in the cytosol. Flavodoxin reductase (NADPH) (EC 1.19.1.1, 1.19.1.), encoded by WP_012420322.1.
- 2-Hydroxyhepta-2-4-dienedioate <=> 2-Oxohept-3-ene-1,7-dioate in the cytosol. 2-hydroxyhepta-2,4-diene-1,7-dioate isomerase, no gene assigned.
- 5-Formamido-1-(5-phospho-D-ribosyl)imidazole-4-carboxamide => H2O + IMP in the cytosol. IMP cyclohydrolase (EC 3.5.4.10), encoded by WP_012420246.1.
- (S)-2-Acetolactate + H+ + NADPH => (R)-2,3-Dihydroxy-3-methylbutanoate + NADP+ in the cytosol. Acetohydroxy acid isomeroreductase (EC 1.1.1.86), encoded by WP_012420218.1.
- D-Glucosamine 6-phosphate => D-Glucosamine 1-phosphate in the cytosol. Phosphoglucosamine mutase (EC 5.4.2.10), no gene assigned.
- 3-Phospho-D-glyceroyl phosphate + ADP <=> 3-Phospho-D-glycerate + ATP in the cytosol. Phosphoglycerate kinase, encoded by WP_012420456.1.
- 2 Reduced glutathione + S-Sulfo-L-cysteine <=> L-Cysteine + Oxidized glutathione + H+ + Sulfite in the cytosol. SCYSSL, no gene assigned.
- 0.00022315 10-Formyltetrahydrofolate [cytosol] + 0.514035 L-Alanine [cytosol] + 0.00022315 S-Adenosyl-L-methionine [cytosol] + 0.295991 L-Arginine [cytosol] + 0.241217 L-Asparagine [cytosol] + 0.241217 L-Aspartate [cytosol] + 54.1613 ATP [cytosol] + 0.00520851 Calcium [cytosol] + 0.00520851 Chloride [cytosol] + 0.000576388 CoA [cytosol] + 0.000100067 Co2+ [cytosol] + 0.133598 CTP [cytosol] + 0.000709478 Cu2+ [cytosol] + 0.0916417 L-Cysteine [cytosol] + 0.0261836 DATP [cytosol] + 0.0270352 DCTP [cytosol] + 0.0270352 DGTP [cytosol] + 0.0261836 DTTP [cytosol] + 0.00022315 FAD [cytosol] + 0.00671952 Fe2+ [cytosol] + 0.00781326 Fe3+ [cytosol] + 0.263337 L-Glutamine [cytosol] + 0.263337 L-Glutamate [cytosol] + 0.613051 Glycine [cytosol] + 0.215241 GTP [cytosol] + 48.6343 H2O [cytosol] + 0.0948018 L-Histidine [cytosol] + 0.290725 L-Isoleucine [cytosol] + 0.195325 Potassium [cytosol] + 0.0194691 KDO(2)-lipid IV(A) [periplasm] + 0.450835 L-Leucine [cytosol] + 0.343392 L-Lysine [cytosol] + 0.15379 L-Methionine [cytosol] + 0.00868085 Magnesium [cytosol] + 0.00022315 5,10-Methylenetetrahydrofolate [cytosol] + 0.000691466 Mn2+ [cytosol] + 0.000100067 Menaquinol 8 [cytosol] + 0.0139034 Two disacharide linked murein units, pentapeptide crosslinked tetrapeptide (A2pm->D-ala) (middle of chain) [periplasm] + 0.00183223 NAD+ [cytosol] + 0.000447301 NADP+ [cytosol] + 0.01788 Phosphatidylethanolamine (dihexadecanoyl, n-C16:0) [cytosol] + 0.045977 Phosphatidylethanolamine (dihexadecanoyl, n-C16:0) [periplasm] + 0.0541905 Phosphatidylethanolamine (dihexadec-9enoyl, n-C16:1) [cytosol] + 0.0210742 Phosphatidylethanolamine (dihexadec-9enoyl, n-C16:1) [periplasm] + 0.18539 L-Phenylalanine [cytosol] + 0.00022315 Protoheme [cytosol] + 0.221204 L-Proline [cytosol] + 0.00022315 Pyridoxal 5'-phosphate [cytosol] + 0.00022315 Riboflavin [cytosol] + 0.215937 L-Serine [cytosol] + 0.00022315 Siroheme [cytosol] + 0.00434092 Sulfate [cytosol] + 0.00022315 5,6,7,8-Tetrahydrofolate [cytosol] + 0.00022315 Thiamine diphosphate [cytosol] + 0.253858 L-Threonine [cytosol] + 0.0568813 L-Tryptophan [cytosol] + 0.137989 L-Tyrosine [cytosol] + 0.144201 UTP [cytosol] + 0.423447 L-Valine [cytosol] + 0.00034123 Zinc [cytosol] => 53.9864 ADP [cytosol] + 53.9864 H+ [cytosol] + 53.982 Phosphate [cytosol] + 0.774424 Diphosphate [cytosol]. Biomass reaction, no gene assigned.
- 2 S-Adenosyl-L-methionine + Coproporphyrinogen III + 2 NADPH + 2 Ferredoxin (oxidized form 4:2) => 2 CO2 + 2 5'-Deoxyadenosine + 2 H+ + 2 L-Methionine + 2 NADP+ + Protoporphyrinogen IX + 2 Ferredoxin (reduced form 4:2) in the cytosol. Oxygen Independent coproporphyrinogen-III oxidase, encoded by WP_012421136.1.
- 16 ATP + 16 H2O + 4 Ferredoxin (reduced form 4:2) + Nitrogen => 16 ADP + 6 H+ + H2 + 2 Ammonium + 16 Phosphate + 4 Ferredoxin (oxidized form 4:2) in the cytosol. Nitrogenase, encoded by WP_012419139.1.

Genes: WP_012421136.1, WP_012420322.1, WP_012420246.1, WP_012420218.1, WP_012419139.1, WP_012420456.1